Streptomycin biosynthesis - Listeria monocytogenes SLCC2755 (serotype 1/2b)
KEGG pathway lmw00521
Organism: Listeria monocytogenes SLCC2755 (serotype 1/2b) (Prokaryotes > Bacteria > Bacilli > Listeria)
Genes are placed on KEGG's reference pathway by orthology. The organism may not use every step.
Class: Metabolism > Biosynthesis of other secondary metabolites

[dTDP-L-Rha biosynthesis, Glc-1P => dTDP-L-Rha (module M00793, complete in this genome)]
Step 1: D-Glucose 1-phosphate => dTDP-glucose. dTTP + D-Glucose 1-phosphate <=> Diphosphate + dTDP-glucose (R02328, EC 2.7.7.24). Catalysed by glucose-1-phosphate thymidylyltransferase: rfbA (LMOSLCC2755_1079).
Step 2: dTDP-glucose => dTDP-4-oxo-6-deoxy-D-glucose. dTDP-glucose <=> dTDP-4-oxo-6-deoxy-D-glucose + H2O (R06513, EC 4.2.1.46). Catalysed by dTDP-glucose 4,6-dehydratase: rfbB (LMOSLCC2755_1081).
Step 3: dTDP-4-oxo-6-deoxy-D-glucose <=> dTDP-4-dehydro-beta-L-rhamnose (R06514, EC 5.1.3.13). Catalysed by dTDP-4-dehydrorhamnose 3,5-epimerase: rfbC (LMOSLCC2755_1080).
Step 4: dTDP-4-dehydro-beta-L-rhamnose => dTDP-L-rhamnose. dTDP-L-rhamnose + NADP+ <=> dTDP-4-dehydro-beta-L-rhamnose + NADPH + H+ (R02777, EC 1.1.1.133). Catalysed by dTDP-4-dehydrorhamnose reductase: rfbD (LMOSLCC2755_1082).

[Further reactions]
- D-Glucose 1-phosphate <=> D-Glucose 6-phosphate (R08639, EC 5.4.2.2). Catalysed by phosphoglucomutase: LMOSLCC2755_2480.
- 1D-myo-Inositol 3-phosphate => myo-Inositol. 1D-myo-Inositol 3-phosphate + H2O <=> myo-Inositol + Orthophosphate (R01187, EC 3.1.3.25). Catalysed by myo-inositol-1(or 4)-monophosphatase: LMOSLCC2755_1064.
- D-Glucose => D-Glucose 6-phosphate. ATP + D-Glucose <=> ADP + D-Glucose 6-phosphate (R00299, EC 2.7.1.2). Catalysed by glucokinase: glcK (LMOSLCC2755_1341).

[Modules complete in this genome]
- dTDP-L-Rha biosynthesis, Glc-1P => dTDP-L-Rha (M00793)
